EMBL GEMs Prevotella disiens JCM 6334 ATCC 29426: Alternate Carbon Metabolism
Organism: Prevotella disiens JCM 6334 ATCC 29426
40 reactions and 28 genes.
The model file names no subsystems; reactions are grouped by the subsystem or pathway that their identifiers have in BiGG, VMH, KEGG or MetaCyc, so a group may be only a fragment of its pathway.

1. Arabinose-5-phosphate isomerase (A5PISO), EC 5.3.1.13
   D-Ribulose 5-phosphate <-> D-Arabinose 5-phosphate  (cytosol)
   Genes: DYI03_RS06720

2. Alcohol dehydrogenase (methanol) (ALCD1), EC 1.1.1.244
   Methanol + NAD+ <-> Formaldehyde + H+ + NADH  (cytosol)

3. L-fucose isomerase (ARABDI), EC 5.3.1.3
   D Arabinose <-> D-Ribulose  (cytosol)
   Genes: mutS

4. 2,4-dihydroxyhept-2-ene-1,7-dioic acid aldolase (DHEDAA), EC 4.1.2.52
   2,4-Dihydroxyhept-2-enedioate -> Pyruvate + Succinic semialdehyde  (cytosol)

5. D(-)-tartrate dehydratase (DTARTD), EC 4.2.1.81
   D-tartrate -> H2O + Oxaloacetate  (cytosol)
   Genes: DYI03_RS07190

6. Fatty acid oxidation (Butanoyl-CoA ) (FAO4)
   Butanoyl-CoA + FAD + H2O + NAD+ -> Acetoacetyl-CoA + FADH2 + H+ + NADH  (cytosol)

7. Glycerol-3-phosphatase (G3PT), EC 3.1.3.21
   Glycerol 3-phosphate + H2O -> Glycerol + Phosphate  (cytosol)
   Genes: DYI03_RS04685

8. Galactokinase (GALKr), EC 2.7.1.6
   ATP + D-Galactose <-> ADP + Alpha-D-Galactose 1-phosphate + H+  (cytosol)

9. Galactitol-1-phosphate dehydrogenase (GLTPD), EC 1.1.1.251, 1.1.1.
   Galactitol 1-phosphate + NAD+ <-> H+ + NADH + D-Tagatose 6-phosphate  (cytosol)

10. Phosphofructokinase (PFK_2), EC 2.7.1.56
   ATP + D-Tagatose 6-phosphate -> ADP + H+ + D-Tagatose 1,6-biphosphate  (cytosol)
   Genes: pfkA

11. Tagatose-bisphosphate aldolase (TGBPA), EC 4.1.2.40
   D-Tagatose 1,6-biphosphate <-> Dihydroxyacetone phosphate + Glyceraldehyde 3-phosphate  (cytosol)

12. Glycolate oxidase (GLYCTO3)
   Glycolate + Menaquinone 8 -> Glyoxylate + Menaquinol 8  (cytosol)

13. Glycolate oxidase (GLYCTO4)
   2-Demethylmenaquinone 8 + Glycolate -> 2-Demethylmenaquinol 8 + Glyoxylate  (cytosol)

14. 3-hydroxyadipyl-CoA dehydrogenase (NAD+) (HADPCOADH3), EC 1.1.1.35
   (3S)-3-Hydroxyadipyl-CoA + NAD+ <-> H+ + NADH + 3-Oxoadipyl-CoA  (cytosol)

15. Hydroxypyruvate reductase (NADH) (HPYRRx), EC 1.1.1.81
   H+ + Hydroxypyruvate + NADH -> (R)-Glycerate + NAD+  (cytosol)
   Genes: DYI03_RS06885 or DYI03_RS06405

16. Methylmalonyl-CoA decarboxylase (MMCD), EC 4.1.1.9
   H+ + (S)-Methylmalonyl-CoA -> CO2 + Propanoyl-CoA  (cytosol)

17. Pyruvate synthase (POR3b)
   2-Oxobutanoate + CoA + Ferredoxin (oxidized form 4:2) <-> CO2 + H+ + Propanoyl-CoA + Ferredoxin (reduced form 4:2)  (cytosol)
   Genes: DYI03_RS05080 and DYI03_RS05090 and DYI03_RS05095 and DYI03_RS05085

18. 4-methyl-2-oxopentaoate dehydrogenase (ferredoxin) (VOR1b)
   4-Methyl-2-oxopentanoate + CoA + Ferredoxin (oxidized form 4:2) <-> CO2 + H+ + Isovaleryl-CoA + Ferredoxin (reduced form 4:2)  (cytosol)
   Genes: DYI03_RS05080 and DYI03_RS05090 and DYI03_RS05095 and DYI03_RS05085

19. 3-methyl-2-oxobutanoate dehydrogenase (ferredoxin) (VOR2b)
   3-Methyl-2-oxobutanoate + CoA + Ferredoxin (oxidized form 4:2) <-> CO2 + H+ + Isobutyryl-CoA + Ferredoxin (reduced form 4:2)  (cytosol)
   Genes: DYI03_RS05080 and DYI03_RS05090 and DYI03_RS05095 and DYI03_RS05085

20. 3-methyl-2-oxopentanoate dehydrogenase (ferredoxin) (VOR3b)
   (S)-3-Methyl-2-oxopentanoate + CoA + Ferredoxin (oxidized form 4:2) <-> CO2 + H+ + 2-Methylbutanoyl-CoA + Ferredoxin (reduced form 4:2)  (cytosol)
   Genes: DYI03_RS05080 and DYI03_RS05090 and DYI03_RS05095 and DYI03_RS05085

21. Phosphate acetyltransferase (PTA2), EC 2.3.1.8
   Phosphate + Propanoyl-CoA -> CoA + Propanoyl phosphate  (cytosol)
   Genes: pta

22. Propionate kinase (PPAKr), EC 2.7.2.15
   ADP + Propanoyl phosphate <-> ATP + Propionate (n-C3:0)  (cytosol)
   Genes: WP_025064559.1

23. Maltose trehalose isomerase (MTI), EC 5.4.99.16
   Trehalose <-> Maltose  (cytosol)
   Genes: DYI03_RS04620

24. Amylomaltase (maltotriose) (AMALT1), EC 2.4.1.25
   Maltose + Maltotriose -> D-Glucose + Maltotetraose  (cytosol)
   Genes: DYI03_RS01995

25. Xylose isomerase (XYLI2), EC 5.3.1.5
   D-Glucose <-> D-Fructose  (cytosol)

26. Maltodextrin glucosidase (maltotetraose) (MLTG2)
   H2O + Maltotetraose -> D-Glucose + Maltotriose  (cytosol)
   Genes: DYI03_RS02010

27. Maltodextrin glucosidase (maltotriose) (MLTG1), EC 3.2.1.20
   H2O + Maltotriose -> D-Glucose + Maltose  (cytosol)
   Genes: DYI03_RS02010

28. Amylomaltase (maltopentaose) (AMALT3), EC 2.4.1.25
   Maltose + Maltopentaose -> D-Glucose + Maltohexaose  (cytosol)
   Genes: DYI03_RS01995

29. Amylomaltase (maltohexaose) (AMALT4), EC 2.4.1.25
   Maltose + Maltohexaose -> D-Glucose + Maltoheptaose  (cytosol)
   Genes: DYI03_RS01995

30. 2-Oxobutanoate formate lyase (OBTFL), EC 2.3.1.54
   2-Oxobutanoate + CoA -> Formate + Propanoyl-CoA  (cytosol)
   Genes: pflA and pflB

31. Phosphoglucomutase (PGMT), EC 5.4.2.5
   D-Glucose 1-phosphate <-> D-Glucose 6-phosphate  (cytosol)
   Genes: gpmI or DYI03_RS03370

32. Alpha,alpha-trehalose-phosphate synthase (UDP-forming) (TRE6PS), EC 2.4.1.15
   D-Glucose 6-phosphate + UDPglucose -> H+ + Alpha,alpha'-Trehalose 6-phosphate + UDP  (cytosol)

33. Trehalose-6-phosphate hydrolase (TRE6PH), EC 3.2.1.93
   H2O + Alpha,alpha'-Trehalose 6-phosphate -> D-Glucose 6-phosphate + D-Glucose  (cytosol)
   Genes: DYI03_RS04620

34. Phosphomannomutase (PMANM), EC 5.4.2.8
   D-Mannose 1-phosphate <-> D-Mannose 6-phosphate  (cytosol)
   Genes: DYI03_RS12100 or glmM

35. Mannose-6-phosphate isomerase (MAN6PI), EC 5.3.1.8
   D-Mannose 6-phosphate <-> D-Fructose 6-phosphate  (cytosol)
   Genes: DYI03_RS00675 or DYI03_RS05230 or DYI03_RS04265

36. D-fructose 6-phosphate phosphatase (F6PP)
   D-Fructose 6-phosphate + H2O -> D-Fructose + Phosphate  (cytosol)
   Genes: DYI03_RS04685

37. Mannose 6-phosphate phosphatase (MN6PP)
   H2O + D-Mannose 6-phosphate -> D-Mannose + Phosphate  (cytosol)
   Genes: DYI03_RS04685

38. Hexokinase (D-mannose:ATP) (HEX4), EC 2.7.1.7
   ATP + D-Mannose -> ADP + H+ + D-Mannose 6-phosphate  (cytosol)

39. Ribose 5-phosphate phosphatase (R5PP)
   H2O + Alpha-D-Ribose 5-phosphate -> Phosphate + D-Ribose  (cytosol)
   Genes: DYI03_RS04685

40. UDPglucose 4-epimerase (UDPG4E), EC 5.1.3.2
   UDPglucose <-> UDPgalactose  (cytosol)
   Genes: galE or DYI03_RS00635 or DYI03_RS05565